Cardiolipin Biosynthesis CL(18:2(9Z,12Z)/16:0/16:1(9Z)/20:3(11Z,14Z,17Z)) (PW300127)

Organism: Mus musculus
Category: Metabolic
Propagated by homology from PW218553

Summary
Cardiolipin (CL) is an important component of the inner mitochondrial membrane where it constitutes about 20% of the total lipid composition. It is essential for the optimal function of numerous enzymes that are involved in mitochondrial energy metabolism (Wikipedia). Cardiolipin biosynthesis occurs mainly in the mitochondria, but there also exists an alternative synthesis route for CDP-diacylglycerol that takes place in the endoplasmic reticulum. This second route may supplement this pathway. All membrane-localized enzymes are coloured dark green in the image. First, dihydroxyacetone phosphate (or glycerone phosphate) from glycolysis is used by the cytosolic enzyme glycerol-3-phosphate dehydrogenase [NAD(+)] to synthesize sn-glycerol 3-phosphate. Second, the mitochondrial outer membrane enzyme glycerol-3-phosphate acyltransferase esterifies an acyl-group to the sn-1 position of sn-glycerol 3-phosphate to form 1-acyl-sn-glycerol 3-phosphate (lysophosphatidic acid or LPA). Third, the enzyme 1-acyl-sn-glycerol-3-phosphate acyltransferase converts LPA into phosphatidic acid (PA or 1,2-diacyl-sn-glycerol 3-phosphate) by esterifying an acyl-group to the sn-2 position of the glycerol backbone. PA is then transferred to the inner mitochondrial membrane to continue cardiolipin synthesis. Fourth, magnesium-dependent phosphatidate cytidylyltransferase catalyzes the conversion of PA into CDP-diacylglycerol. Fifth, CDP-diacylglycerol--glycerol-3-phosphate 3-phosphatidyltransferase synthesizes phosphatidylglycerophosphate (PGP). Sixth, phosphatidylglycerophosphatase and protein-tyrosine phosphatase dephosphorylates PGP to form phosphatidylglycerol (PG). Last, cardiolipin synthase catalyzes the synthesis of cardiolipin by transferring a phosphatidyl group from a second CDP-diacylglycerol to PG. It requires a divalent metal cation cofactor.

Reactions among these elements
1. Cytidine triphosphate + PA(18:2(9Z,12Z)/16:0) => Pyrophosphate + CDP-DG(18:2(9Z,12Z)/16:0); catalysed by Phosphatidate cytidylyltransferase 2 (Cds2)
2. Dihydroxyacetone phosphate + NADH => Glycerol 3-phosphate + NAD; catalysed by Glycerol-3-phosphate dehydrogenase [NAD(+)], cytoplasmic (Gpd1)
3. CDP-DG(18:2(9Z,12Z)/16:0) + Glycerol 3-phosphate => PGP(18:2(9Z,12Z)/16:0) + Cytidine monophosphate; catalysed by CDP-diacylglycerol--glycerol-3-phosphate 3-phosphatidyltransferase, mitochondrial (Pgs1)
4. Linoleoyl-CoA + Glycerol 3-phosphate => Coenzyme A + LysoPA(18:2(9Z,12Z)/0:0); catalysed by Glycerol-3-phosphate acyltransferase (Gpam), glycerol-3-phosphate acyltransferase

Proteins
Glycerol-3-phosphate dehydrogenase [NAD(+)], cytoplasmic (Gpd1, P13707); Glycerol-3-phosphate dehydrogenase [NAD(+)], cytoplasmic (Gpd1, Q5DTS5); 1-Acyl-sn-glycerol-3-phosphate acyltransferase epsilon (Agpat5, Q9D1E8); 1-acyl-sn-glycerol-3-phosphate acyltransferase epsilon (Agpat5, Q8CGN6); Phosphatidate cytidylyltransferase 2 (Cds2, Q99L43); Phosphatidate cytidylyltransferase 2 (Cds2, Q6NSU1); CDP-diacylglycerol--glycerol-3-phosphate 3-phosphatidyltransferase, mitochondrial (Pgs1, Q8BHF7); CDP-diacylglycerol--glycerol-3-phosphate 3-phosphatidyltransferase, mitochondrial (Pgs1, Q8R4R7); Phosphatidylglycerophosphatase and protein-tyrosine phosphatase 1 (Ptpmt1, Q66GT5); Phosphatidylglycerophosphatase and protein-tyrosine phosphatase 1 (Ptpmt1, Q9D622); Glycerol-3-phosphate acyltransferase; Cardiolipin synthase

Genes in the diagram
Gpam, Crls1

Metabolites
CDP-DG(18:2(9Z,12Z)/16:0); Coenzyme A; Cytidine monophosphate; Cytidine triphosphate; Dihydroxyacetone phosphate; Glycerol 3-phosphate; Hydrogen Ion; Linoleoyl-CoA; LysoPA(18:2(9Z,12Z)/0:0); NAD; NADH; PA(18:2(9Z,12Z)/16:0); PG(16:0/16:0); PGP(18:2(9Z,12Z)/16:0); Phosphate; Pyrophosphate; Water